One subsystem of NCI_H226 (SysBioChalmers/EnzymeConstrained_humanModels), a genome-scale metabolic model of Homo sapiens: 74 reactions and 39 genes.

1. HMR_0453, EC 1.1.1.1, 1.1.1.2, 1.1.1.21, 1.1.1.72
   glyceraldehyde + H+ + NADPH <=> glycerol + NADP+  (cytosol)
   Genes: AKR1B1 or AKR1A1 or ADH6 or ADH5
   Evidence: PMID 11716357, 6753936, 6815419, 8916913, 9693960

2. HMR_0456, EC 1.2.1.3
   glyceraldehyde + H2O + NAD+ => glycerate + 2 H+ + NADH  (cytosol)
   Genes: ALDH3A2 or ALDH2 or ALDH1B1 or ALDH9A1 or ALDH7A1
   Evidence: PMID 12705826, 170276, 6189823, 6285247, 8155713

3. HMR_0458, EC 1.1.1.1, 1.1.1.2, 1.1.1.21, 1.1.1.72
   glycerol + NADP+ => glyceraldehyde + H+ + NADPH  (mitochondria)
   Genes: AKR1B1 or AKR1A1 or ADH6 or ADH5
   Evidence: PMID 11716357, 6753936, 6815419, 8916913, 9693960

4. HMR_0459, EC 1.2.1.3
   glyceraldehyde + H2O + NAD+ => glycerate + 2 H+ + NADH  (mitochondria)
   Genes: ALDH3A2 or ALDH2 or ALDH1B1 or ALDH9A1 or ALDH7A1
   Evidence: PMID 12705826, 170276, 6189823, 6285247, 8155713

5. HMR_0486, EC 2.3.1.15
   lauroyl-CoA + sn-glycerol-3-phosphate => 1-acylglycerol-3P-laur + CoA  (cytosol)
   Genes: GPAM or GPAT4
   Evidence: PMID 12573444, 17170135, 17389595

6. HMR_0487, EC 2.3.1.15
   sn-glycerol-3-phosphate + tridecanoyl-CoA => 1-acylglycerol-3P-tridec + CoA  (cytosol)
   Genes: GPAM or GPAT4
   Evidence: PMID 12573444, 17170135, 17389595

7. HMR_0488, EC 2.3.1.15
   myristoyl-CoA + sn-glycerol-3-phosphate => 1-acylglycerol-3P-myrist + CoA  (cytosol)
   Genes: GPAM or GPAT4
   Evidence: PMID 12573444, 17170135, 17389595

8. HMR_0489, EC 2.3.1.15
   (9E)-tetradecenoyl-CoA + sn-glycerol-3-phosphate => 1-acylglycerol-3P-9-tetrade + CoA  (cytosol)
   Genes: GPAM or GPAT4
   Evidence: PMID 12573444, 17170135, 17389595

9. HMR_0490, EC 2.3.1.15
   (7Z)-tetradecenoyl-CoA + 2 H+ + sn-glycerol-3-phosphate => 1-acylglycerol-3P-7-tetrade + CoA  (cytosol)
   Genes: GPAM or GPAT4
   Evidence: PMID 12573444, 17170135, 17389595

10. HMR_0491, EC 2.3.1.15
   5-tetradecenoyl-CoA + sn-glycerol-3-phosphate => 1-acylglycerol-3P-5-tetrade + CoA  (cytosol)
   Genes: GPAM or GPAT4
   Evidence: PMID 12573444, 17170135, 17389595

11. HMR_0492, EC 2.3.1.15
   pentadecanoyl-CoA + sn-glycerol-3-phosphate => 1-acylglycerol-3P-pentade + CoA  (cytosol)
   Genes: GPAM or GPAT4
   Evidence: PMID 12573444, 17170135, 17389595

12. HMR_0493, EC 2.3.1.15
   palmitoyl-CoA + sn-glycerol-3-phosphate => 1-acylglycerol-3P-palm + CoA  (cytosol)
   Genes: GPAM or GPAT4
   Evidence: PMID 12573444, 17170135, 17389595

13. HMR_0494, EC 2.3.1.15
   palmitoleoyl-CoA + sn-glycerol-3-phosphate => 1-acylglycerol-3P-palmn + CoA  (cytosol)
   Genes: GPAM or GPAT4
   Evidence: PMID 12573444, 17170135, 17389595

14. HMR_0495, EC 2.3.1.15
   7-hexadecenoyl-CoA + sn-glycerol-3-phosphate => 1-acylglycerol-3P-7-hexade + CoA  (cytosol)
   Genes: GPAM or GPAT4
   Evidence: PMID 12573444, 17170135, 17389595

15. HMR_0496, EC 2.3.1.15
   heptadecanoyl-CoA + sn-glycerol-3-phosphate => 1-acylglycerol-3P-heptade + CoA  (cytosol)
   Genes: GPAM or GPAT4
   Evidence: PMID 12573444, 17170135, 17389595

16. HMR_0497, EC 2.3.1.15
   (10Z)-heptadecenoyl-CoA + sn-glycerol-3-phosphate => 1-acylglycerol-3P-10-heptade + CoA  (cytosol)
   Genes: GPAM or GPAT4
   Evidence: PMID 12573444, 17170135, 17389595

17. HMR_0498, EC 2.3.1.15
   9-heptadecenoyl-CoA + sn-glycerol-3-phosphate => 1-acylglycerol-3P-9-heptade + CoA  (cytosol)
   Genes: GPAM or GPAT4
   Evidence: PMID 12573444, 17170135, 17389595

18. HMR_0499, EC 2.3.1.15
   sn-glycerol-3-phosphate + stearoyl-CoA => 1-acylglycerol-3P-stea + CoA  (cytosol)
   Genes: GPAM or GPAT4
   Evidence: PMID 12573444, 17170135, 17389595

19. HMR_0500, EC 2.3.1.15
   (13Z)-octadecenoyl-CoA + sn-glycerol-3-phosphate => 1-acylglycerol-3P-13-octade + CoA  (cytosol)
   Genes: GPAM or GPAT4
   Evidence: PMID 12573444, 17170135, 17389595

20. HMR_0501, EC 2.3.1.15
   cis-vaccenoyl-CoA + sn-glycerol-3-phosphate => 1-acylglycerol-3P-cis-vac + CoA  (cytosol)
   Genes: GPAM or GPAT4
   Evidence: PMID 12573444, 17170135, 17389595

21. HMR_0502, EC 2.3.1.15
   oleoyl-CoA + sn-glycerol-3-phosphate => 1-acylglycerol-3P-ol + CoA  (cytosol)
   Genes: GPAM or GPAT4
   Evidence: PMID 12573444, 17170135, 17389595

22. HMR_0503, EC 2.3.1.15
   (9E)-octadecenoyl-CoA + sn-glycerol-3-phosphate => 1-acylglycerol-3P-9-octade + CoA  (cytosol)
   Genes: GPAM or GPAT4
   Evidence: PMID 12573444, 17170135, 17389595

23. HMR_0504, EC 2.3.1.15
   (7Z)-octadecenoyl-CoA + sn-glycerol-3-phosphate => 1-acylglycerol-3P-7-octade + CoA  (cytosol)
   Genes: GPAM or GPAT4
   Evidence: PMID 12573444, 17170135, 17389595

24. HMR_0505, EC 2.3.1.15
   (6Z,9Z)-octadecadienoyl-CoA + sn-glycerol-3-phosphate => 1-acylglycerol-3P-6,9-octa + CoA  (cytosol)
   Genes: GPAM or GPAT4
   Evidence: PMID 12573444, 17170135, 17389595

25. HMR_0506, EC 2.3.1.15
   nonadecanoyl-CoA + sn-glycerol-3-phosphate => 1-acylglycerol-3P-nanode + CoA  (cytosol)
   Genes: GPAM or GPAT4

26. HMR_0507, EC 2.3.1.15
   eicosanoyl-CoA + sn-glycerol-3-phosphate => 1-acylglycerol-3P-eico + CoA  (cytosol)
   Genes: GPAM or GPAT4
   Evidence: PMID 12573444, 17170135, 17389595

27. HMR_0508, EC 2.3.1.15
   (13Z)-eicosenoyl-CoA + sn-glycerol-3-phosphate => 1-acylglycerol-3P-13-eicose + CoA  (cytosol)
   Genes: GPAM or GPAT4
   Evidence: PMID 12573444, 17170135, 17389595

28. HMR_0509, EC 2.3.1.15
   (11Z)-eicosenoyl-CoA + sn-glycerol-3-phosphate => 1-acylglycerol-3P-11-eico + CoA  (cytosol)
   Genes: GPAM or GPAT4
   Evidence: PMID 12573444, 17170135, 17389595

29. HMR_0510, EC 2.3.1.15
   9-eicosenoyl-CoA + sn-glycerol-3-phosphate => 1-acylglycerol-3P-9-eicose + CoA  (cytosol)
   Genes: GPAM or GPAT4
   Evidence: PMID 12573444, 17170135, 17389595

30. HMR_0511, EC 2.3.1.15
   (8Z,11Z)-eicosadienoyl-CoA + sn-glycerol-3-phosphate => 1-acylglycerol-3P-8,11-eico + CoA  (cytosol)
   Genes: GPAM or GPAT4
   Evidence: PMID 12573444, 17170135, 17389595

31. HMR_0512, EC 2.3.1.15
   (5Z,8Z,11Z)-eicosatrienoyl-CoA + sn-glycerol-3-phosphate => 1-acylglycerol-3P-5,8,11-eico + CoA  (cytosol)
   Genes: GPAM or GPAT4
   Evidence: PMID 12573444, 17170135, 17389595

32. HMR_0513, EC 2.3.1.15
   heneicosanoyl-CoA + sn-glycerol-3-phosphate => 1-acylglycerol-3P-heneico + CoA  (cytosol)
   Genes: GPAM or GPAT4

33. HMR_0514, EC 2.3.1.15
   docosanoyl-CoA + sn-glycerol-3-phosphate => 1-acylglycerol-3P-docosa + CoA  (cytosol)
   Genes: GPAM or GPAT4
   Evidence: PMID 12573444, 17170135, 17389595

34. HMR_0515, EC 2.3.1.15
   (13Z)-docosenoyl-CoA + sn-glycerol-3-phosphate => 1-acylglycerol-3P-13-docose + CoA  (cytosol)
   Genes: GPAM or GPAT4
   Evidence: PMID 12573444, 17170135, 17389595

35. HMR_0516, EC 2.3.1.15
   (11Z)-docosenoyl-CoA + sn-glycerol-3-phosphate => 1-acylglycerol-3P-11-docose + CoA  (cytosol)
   Genes: GPAM or GPAT4
   Evidence: PMID 12573444, 17170135, 17389595

36. HMR_0517, EC 2.3.1.15
   sn-glycerol-3-phosphate + tricosanoyl-CoA => 1-acylglycerol-3P-trico + CoA  (cytosol)
   Genes: GPAM or GPAT4
   Evidence: PMID 12573444, 17170135, 17389595

37. HMR_0518, EC 2.3.1.15
   sn-glycerol-3-phosphate + tetracosanoyl-CoA => 1-acylglycerol-3P-tetraco + CoA  (cytosol)
   Genes: GPAM or GPAT4
   Evidence: PMID 12573444, 17170135, 17389595

38. HMR_0519, EC 2.3.1.15
   (15Z)-tetracosenoyl-CoA + sn-glycerol-3-phosphate => 1-acylglycerol-3P-15-tetra + CoA  (cytosol)
   Genes: GPAM or GPAT4
   Evidence: PMID 12573444, 17170135, 17389595

39. HMR_0520, EC 2.3.1.15
   hexacosanoyl-CoA + sn-glycerol-3-phosphate => 1-acylglycerol-3P-hexacosa + CoA  (cytosol)
   Genes: GPAM or GPAT4
   Evidence: PMID 12573444, 17170135, 17389595

40. HMR_0521, EC 2.3.1.15
   hexacosenoyl-CoA + sn-glycerol-3-phosphate => 1-acylglycerol-3P-hexecose + CoA  (cytosol)
   Genes: GPAM or GPAT4
   Evidence: PMID 12573444, 17170135, 17389595

41. HMR_0522, EC 2.3.1.15
   linolenoyl-CoA + sn-glycerol-3-phosphate => 1-acylglycerol-3P-linolen + CoA  (cytosol)
   Genes: GPAM or GPAT4
   Evidence: PMID 12573444, 17170135, 17389595

42. HMR_0523, EC 2.3.1.15
   (6Z,9Z,12Z,15Z)-octadecatetraenoyl-CoA + sn-glycerol-3-phosphate => 1-acylglycerol-3P-6,9,12,15-octa + CoA  (cytosol)
   Genes: GPAM or GPAT4
   Evidence: PMID 12573444, 17170135, 17389595

43. HMR_0524, EC 2.3.1.15
   (8Z,11Z,14Z,17Z)-eicosatetraenoyl-CoA + sn-glycerol-3-phosphate => 1-acylglycerol-3P-8,11,14,17-eico + CoA  (cytosol)
   Genes: GPAM or GPAT4
   Evidence: PMID 12573444, 17170135, 17389595

44. HMR_0525, EC 2.3.1.15
   (5Z,8Z,11Z,14Z,17Z)-eicosapentaenoyl-CoA + sn-glycerol-3-phosphate => 1-acylglycerol-3P-5,8,11,14,17-eico + CoA  (cytosol)
   Genes: GPAM or GPAT4
   Evidence: PMID 12573444, 17170135, 17389595

45. HMR_0526, EC 2.3.1.15
   (7Z,10Z,13Z,16Z,19Z)-docosapentaenoyl-CoA + sn-glycerol-3-phosphate => 1-acylglycerol-3P-7,10,13,16,19-docosa + CoA  (cytosol)
   Genes: GPAM or GPAT4
   Evidence: PMID 12573444, 17170135, 17389595

46. HMR_0527, EC 2.3.1.15
   (9Z,12Z,15Z,18Z,21Z)-tetracosapentaenoyl-CoA + sn-glycerol-3-phosphate => 1-acylglycerol-3P-9,12,15,18,21-tetra + CoA  (cytosol)
   Genes: GPAM or GPAT4
   Evidence: PMID 12573444, 17170135, 17389595

47. HMR_0528, EC 2.3.1.15
   (6Z,9Z,12Z,15Z,18Z,21Z)-tetracosahexaenoyl-CoA + sn-glycerol-3-phosphate => 1-acylglycerol-3P-6,9,12,15,18,21-tetra + CoA  (cytosol)
   Genes: GPAM or GPAT4
   Evidence: PMID 12573444, 17170135, 17389595

48. HMR_0529, EC 2.3.1.15
   (4Z,7Z,10Z,13Z,16Z,19Z)-docosahexaenoyl-CoA + sn-glycerol-3-phosphate => 1-acylglycerol-3P-4,7,10,13,16,19-doco + CoA  (cytosol)
   Genes: GPAM or GPAT4
   Evidence: PMID 12573444, 17170135, 17389595

49. HMR_0530, EC 2.3.1.15
   (11Z,14Z,17Z)-eicosatrienoyl-CoA + sn-glycerol-3-phosphate => 1-acylglycerol-3P-11,14,17-eico + CoA  (cytosol)
   Genes: GPAM or GPAT4
   Evidence: PMID 12573444, 17170135, 17389595

50. HMR_0531, EC 2.3.1.15
   13,16,19-docosatrienoyl-CoA + sn-glycerol-3-phosphate => 1-acylglycerol-3P-13,16,19-doco + CoA  (cytosol)
   Genes: GPAM or GPAT4
   Evidence: PMID 12573444, 17170135, 17389595

51. HMR_0532, EC 2.3.1.15
   10,13,16,19-docosatetraenoyl-CoA + sn-glycerol-3-phosphate => 1-acylglycerol-3P-10,13,16,19-doco + CoA  (cytosol)
   Genes: GPAM or GPAT4
   Evidence: PMID 12573444, 17170135, 17389595

52. HMR_0533, EC 2.3.1.15
   12,15,18,21-tetracosatetraenoyl-CoA + sn-glycerol-3-phosphate => 1-acylglycerol-3P-12,15,18,21-tetra + CoA  (cytosol)
   Genes: GPAM or GPAT4
   Evidence: PMID 12573444, 17170135, 17389595

53. HMR_0534, EC 2.3.1.15
   linoleoyl-CoA + sn-glycerol-3-phosphate => 1-acylglycerol-3P-lin + CoA  (cytosol)
   Genes: GPAM or GPAT4
   Evidence: PMID 12573444, 17170135, 17389595

54. HMR_0535, EC 2.3.1.15
   gamma-linolenoyl-CoA + sn-glycerol-3-phosphate => 1-acylglycerol-3P-gamma-lin + CoA  (cytosol)
   Genes: GPAM or GPAT4
   Evidence: PMID 12573444, 17170135, 17389595

55. HMR_0536, EC 2.3.1.15
   dihomo-gamma-linolenoyl-CoA + sn-glycerol-3-phosphate => 1-acylglycerol-3P-dihomo-gamma + CoA  (cytosol)
   Genes: GPAM or GPAT4
   Evidence: PMID 12573444, 17170135, 17389595

56. HMR_0537, EC 2.3.1.15
   arachidonyl-CoA + sn-glycerol-3-phosphate => 1-acylglycerol-3P-arach + CoA  (cytosol)
   Genes: GPAM or GPAT4
   Evidence: PMID 12573444, 17170135, 17389595

57. HMR_0538, EC 2.3.1.15
   (7Z,10Z,13Z,16Z)-docosatetraenoyl-CoA + sn-glycerol-3-phosphate => 1-acylglycerol-3P-7,10,13,16-docosa + CoA  (cytosol)
   Genes: GPAM or GPAT4
   Evidence: PMID 12573444, 17170135, 17389595

58. HMR_0539, EC 2.3.1.15
   (9Z,12Z,15Z,18Z)-tetracosatetraenoyl-CoA + sn-glycerol-3-phosphate => 1-acylglycerol-3P-9,12,15,18-tetraco + CoA  (cytosol)
   Genes: GPAM or GPAT4
   Evidence: PMID 12573444, 17170135, 17389595

59. HMR_0540, EC 2.3.1.15
   (6Z,9Z,12Z,15Z,18Z)-tetracosapentaenoyl-CoA + sn-glycerol-3-phosphate => 1-acylglycerol-3P-6,9,12,15,18-tetraco + CoA  (cytosol)
   Genes: GPAM or GPAT4
   Evidence: PMID 12573444, 17170135, 17389595

60. HMR_0541, EC 2.3.1.15
   (4Z,7Z,10Z,13Z,16Z)-docosapentaenoyl-CoA + sn-glycerol-3-phosphate => 1-acylglycerol-3P-4,7,10,13,16-docosa + CoA  (cytosol)
   Genes: GPAM or GPAT4
   Evidence: PMID 12573444, 17170135, 17389595

61. HMR_0542, EC 2.3.1.15
   (11Z,14Z)-eicosadienoyl-CoA + sn-glycerol-3-phosphate => 1-acylglycerol-3P-11,14-eicosa + CoA  (cytosol)
   Genes: GPAM or GPAT4
   Evidence: PMID 12573444, 17170135, 17389595

62. HMR_0543, EC 2.3.1.15
   (13Z,16Z)-docosadienoyl-CoA + sn-glycerol-3-phosphate => 1-acylglycerol-3P-13,16-docosa + CoA  (cytosol)
   Genes: GPAM or GPAT4
   Evidence: PMID 12573444, 17170135, 17389595

63. HMR_0544, EC 2.3.1.15
   10,13,16-docosatrienoyl-CoA + sn-glycerol-3-phosphate => 1-acylglycerol-3P-10,13,16-docosa + CoA  (cytosol)
   Genes: GPAM or GPAT4
   Evidence: PMID 12573444, 17170135, 17389595

64. HMR_0673, EC 2.7.1.94
   1-acylglycerol-LD-TG1 pool + ATP => 1-acylglycerol-3P-LD-TG1 pool + ADP  (cytosol)
   Genes: AGK

65. HMR_0588, EC 2.3.1.51
   1-acylglycerol-3P-LD-TG1 pool + acyl-CoA-LD-TG2 pool => CoA + phosphatidate-LD-TAG pool  (cytosol)
   Genes: ABHD5 or AGPAT4 or MBOAT2 or AGPAT5 or AGPAT3 or AGPAT2 or LCLAT1 or AGPAT1
   Evidence: PMID 16620771

66. HMR_0596, EC 3.1.3.4
   H2O + phosphatidate-LD-TAG pool => 1,2-diacylglycerol-LD-TAG pool + Pi  (cytosol)
   Genes: PLPP1 or LPIN2 or PLPPR2 or PLPPR3 or LPIN3 or LPIN1 or PLPP2 or PLPP5 or PLPP3 or PLPP4
   Evidence: PMID 15258914, 8403799

67. HMR_0674, EC 2.7.1.94
   1-acylglycerol-LD-PC pool + ATP => 1-acylglycerol-3P-LD-PC pool + ADP + H+  (cytosol)
   Genes: AGK

68. HMR_0675, EC 2.7.1.94
   1-acylglycerol-LD-PE pool + ATP => 1-acylglycerol-3P-LD-PE pool + ADP + H+  (cytosol)
   Genes: AGK

69. HMR_0676, EC 2.7.1.94
   1-acylglycerol-LD-PS pool + ATP => 1-acylglycerol-3P-LD-PS pool + ADP + H+  (cytosol)
   Genes: AGK

70. HMR_0677, EC 2.7.1.94
   1-acylglycerol-LD-PI pool + ATP => 1-acylglycerol-3P-LD-PI pool + ADP + H+  (cytosol)
   Genes: AGK

71. Acylglycerol Kinase, EC 2.7.1.94
   1-acylglycerol-LD-SM pool + ATP => 1-acylglycerol-3P-LD-SM pool + ADP + H+  (cytosol)
   Genes: AGK

72. HMR_4390, EC 3.1.3.1
   DHAP + H2O <=> glycerone + Pi  (extracellular)
   Genes: ALPL
   Evidence: PMID 1730777, 3042787

73. HMR_5254, EC 3.1.1.4
   H2O + PC-LD pool => 2-lysolecithin pool + fatty acid-LD-PC pool  (lysosome)
   Genes: PLA2G4C or PLA2G12A or JMJD7-PLA2G4B or PLAAT3 or PLA2G6 or PLA2G4B
   Evidence: PMID 11275266, 14744027, 7356635

74. HMR_7599, EC 2.7.8.1
   1-alkyl-2-acylglycerol + CDP-ethanolamine => 1-alkyl-2-acylglycerophosphoethanolamine + CMP  (cytosol)
   Genes: CEPT1 or SELENOI

Genes: AKR1B1, AKR1A1, ADH6, ADH5, ALDH3A2, ALDH2, ALDH1B1, ALDH9A1, ALDH7A1, GPAM, GPAT4, ABHD5, AGPAT4, MBOAT2, AGPAT5, AGPAT3, AGPAT2, LCLAT1, AGPAT1, PLPP1, LPIN2, PLPPR2, PLPPR3, LPIN3, LPIN1, PLPP2, PLPP5, PLPP3, PLPP4, AGK, ALPL, PLA2G4C, PLA2G12A, JMJD7-PLA2G4B, PLAAT3, PLA2G6, PLA2G4B, CEPT1, SELENOI

Subsystem: Glycerolipid metabolism